A KEGG organism pathway
Organism: Acinetobacter baumannii MDR-ZJ06 (Prokaryotes > Bacteria > other Gammaproteobacteria > Acinetobacter) (part 3 of 3)
The steps and any description are KEGG's general ones. This genome's genes are matched to them by orthology.

Further reactions
* ADP <=> ATP. ATP + NDP <=> ADP + Nucleoside triphosphate (R00331, EC 2.7.4.6). Catalysed by nucleoside-diphosphate kinase: ABZJ_00539.
* L-Glutamate 5-semialdehyde <=> L-Glutamyl 5-phosphate. L-Glutamate 5-semialdehyde + Orthophosphate + NADP+ <=> L-Glutamyl 5-phosphate + NADPH + H+ (R03313, EC 1.2.1.41). Catalysed by glutamate-5-semialdehyde dehydrogenase: ABZJ_00531.
* N-Acetyl-L-glutamate 5-semialdehyde <=> N-Acetyl-L-glutamate 5-phosphate. N-Acetyl-L-glutamate 5-semialdehyde + Orthophosphate + NADP+ <=> N-Acetyl-L-glutamate 5-phosphate + NADPH + H+ (R03443, EC 1.2.1.38). Catalysed by N-acetyl-gamma-glutamyl-phosphate reductase: ABZJ_02204.
* N-Methylputrescine <=> 1-Methylpyrrolinium. N-Methylputrescine + Oxygen + H+ <=> 1-Methylpyrrolinium + Hydrogen peroxide + Ammonia (R04027, EC 1.4.3.21). Catalysed by primary-amine oxidase: ABZJ_02147.
* sn-Glycerol 3-phosphate <=> Glycerone phosphate. sn-Glycerol 3-phosphate + NAD+ <=> Glycerone phosphate + NADH + H+ (R00842, EC 1.1.1.94). Catalysed by glycerol-3-phosphate dehydrogenase (NAD(P)+): ABZJ_02650.
* sn-Glycerol 3-phosphate <=> Glycerone phosphate. sn-Glycerol 3-phosphate + NADP+ <=> Glycerone phosphate + NADPH + H+ (R00844, EC 1.1.1.94). Catalysed by glycerol-3-phosphate dehydrogenase (NAD(P)+): ABZJ_02650.
* sn-Glycerol 3-phosphate <=> Glycerone phosphate. sn-Glycerol 3-phosphate + FAD <=> Glycerone phosphate + FADH2 (R00848, EC 1.1.5.3). Catalysed by glycerol-3-phosphate dehydrogenase: ABZJ_03100.
* sn-Glycerol 3-phosphate <=> 1-Acyl-sn-glycerol 3-phosphate. sn-Glycerol 3-phosphate + Acyl-CoA <=> 1-Acyl-sn-glycerol 3-phosphate + CoA (R00851, EC 2.3.1.15). Catalysed by glycerol-3-phosphate O-acyltransferase: plsB (ABZJ_03472).
* D-Ribulose 5-phosphate <=> D-Xylulose 5-phosphate (R01529, EC 5.1.3.1). Catalysed by ribulose-phosphate 3-epimerase: ABZJ_00683.
* 2-Polyprenyl-6-methoxyphenol <=> 2-Polyprenyl-6-methoxy-1,4-benzoquinone. 2-Polyprenyl-6-methoxyphenol + Oxygen <=> 2-Polyprenyl-6-methoxy-1,4-benzoquinone + H2O (R08773, EC 1.14.13.-). Catalysed by 2-octaprenyl-6-methoxyphenol hydroxylase: ABZJ_01227.
* 2-Polyprenyl-6-methoxy-1,4-benzoquinone <=> 2-Polyprenyl-3-methyl-6-methoxy-1,4-benzoquinone. 2-Polyprenyl-6-methoxy-1,4-benzoquinone + S-Adenosyl-L-methionine <=> 2-Polyprenyl-3-methyl-6-methoxy-1,4-benzoquinone + S-Adenosyl-L-homocysteine (R08774). Catalysed by demethylmenaquinone methyltransferase / 2-methoxy-6-polyprenyl-1,4-benzoquinol methylase: ubiE.
* 2-Polyprenyl-3-methyl-6-methoxy-1,4-benzoquinone <=> 2-Polyprenyl-3-methyl-5-hydroxy-6-methoxy-1,4-benzoquinone. 2-Polyprenyl-3-methyl-6-methoxy-1,4-benzoquinone + Reduced acceptor + Oxygen <=> 2-Polyprenyl-3-methyl-5-hydroxy-6-methoxy-1,4-benzoquinone + Acceptor + H2O (R08775, EC 1.14.13.-). Catalysed by 3-demethoxyubiquinol 3-hydroxylase: coq7.
* D-Fructose 1,6-bisphosphate <=> Glycerone phosphate + D-Glyceraldehyde 3-phosphate (R01068, EC 4.1.2.13). Catalysed by fructose-bisphosphate aldolase, class II: ABZJ_01754.
* D-Glyceraldehyde 3-phosphate <=> Glycerone phosphate (R01015, EC 5.3.1.1). Catalysed by triosephosphate isomerase (TIM): ABZJ_00374.
* D-Glyceraldehyde 3-phosphate <=> 3-Phospho-D-glyceroyl phosphate. D-Glyceraldehyde 3-phosphate + Orthophosphate + NAD+ <=> 3-Phospho-D-glyceroyl phosphate + NADH + H+ (R01061, EC 1.2.1.12). Catalysed by glyceraldehyde 3-phosphate dehydrogenase (phosphorylating): ABZJ_01313, ABZJ_02962.
* D-Glyceraldehyde 3-phosphate + D-Fructose 6-phosphate <=> D-Erythrose 4-phosphate + D-Xylulose 5-phosphate. D-Fructose 6-phosphate + D-Glyceraldehyde 3-phosphate <=> D-Erythrose 4-phosphate + D-Xylulose 5-phosphate (R01067, EC 2.2.1.1). Catalysed by transketolase: ABZJ_01072, ABZJ_01073, tkt (ABZJ_01728).
* D-Glyceraldehyde 3-phosphate + Sedoheptulose 7-phosphate <=> D-Xylulose 5-phosphate + D-Ribose 5-phosphate. Sedoheptulose 7-phosphate + D-Glyceraldehyde 3-phosphate <=> D-Ribose 5-phosphate + D-Xylulose 5-phosphate (R01641, EC 2.2.1.1). Catalysed by transketolase: ABZJ_01072, ABZJ_01073, tkt.
* D-Ribose 5-phosphate <=> 5-Phospho-alpha-D-ribose 1-diphosphate. ATP + D-Ribose 5-phosphate <=> AMP + 5-Phospho-alpha-D-ribose 1-diphosphate (R01049, EC 2.7.6.1). Catalysed by ribose-phosphate pyrophosphokinase: ABZJ_00829, ABZJ_02050.
* D-Ribose 5-phosphate <=> D-Ribulose 5-phosphate (R01056, EC 5.3.1.6). Catalysed by ribose 5-phosphate isomerase A: ABZJ_02208.
* D-Glyceraldehyde 3-phosphate + Sedoheptulose 7-phosphate <=> D-Erythrose 4-phosphate + D-Fructose 6-phosphate. Sedoheptulose 7-phosphate + D-Glyceraldehyde 3-phosphate <=> D-Erythrose 4-phosphate + D-Fructose 6-phosphate (R08575, EC 2.2.1.2). Catalysed by transaldolase: tal (ABZJ_02410).
* D-Fructose 6-phosphate <=> D-Fructose 1,6-bisphosphate. D-Fructose 1,6-bisphosphate + H2O <=> D-Fructose 6-phosphate + Orthophosphate (R00762, EC 3.1.3.11). Catalysed by fructose-1,6-bisphosphatase I: ABZJ_03023.
* 2-Oxoadipate <=> Glutaryl-CoA. 2-Oxoadipate + CoA + NAD+ <=> Glutaryl-CoA + CO2 + NADH + H+ (R01933, EC 1.2.1.-). Catalysed by dihydrolipoyl dehydrogenase: lpdA, ABZJ_03369; 2-oxoglutarate dehydrogenase E2 component (dihydrolipoamide succinyltransferase): odhB.
* Glutaryl-CoA <=> Crotonoyl-CoA. Glutaryl-CoA + Electron-transferring flavoprotein <=> Crotonoyl-CoA + Reduced electron-transferring flavoprotein + CO2 (R02488, EC 1.3.8.6). Catalysed by glutaryl-CoA dehydrogenase: ABZJ_00695.
* Indole <=> L-Tryptophan. L-Serine + Indole <=> L-Tryptophan + H2O (R00674, EC 4.2.1.20). Catalysed by tryptophan synthase alpha chain: ABZJ_03300; tryptophan synthase beta chain: trpB.
* Shikimate <=> 3-Dehydroshikimate. Shikimate + PQQ <=> 3-Dehydroshikimate + PQQH2 (R02415, EC 1.1.5.8). Catalysed by quinate dehydrogenase (quinone): ABZJ_00725, ABZJ_02172.
* Urea <=> Urea-1-carboxylate. ATP + Urea + HCO3- <=> ADP + Orthophosphate + Urea-1-carboxylate (R00774, EC 6.3.4.6). Catalysed by urea/guanidine carboxylase: uca (ABZJ_01440).
* Urea-1-carboxylate <=> CO2. Urea-1-carboxylate + H2O <=> 2 CO2 + 2 Ammonia (R00005, EC 3.5.1.54). Catalysed by allophanate hydrolase: atzF (ABZJ_01447).
* Propanoyl-CoA <=> (S)-Methylmalonyl-CoA. ATP + Propanoyl-CoA + HCO3- <=> ADP + Orthophosphate + (S)-Methylmalonyl-CoA (R01859, EC 6.4.1.3). Catalysed by acetyl-CoA/propionyl-CoA/long-chain acyl-CoA carboxylase, biotin carboxylase, biotin carboxyl carrier protein: ABZJ_01429.
* Prephenate <=> 3-(4-Hydroxyphenyl)pyruvate. Prephenate + NAD+ <=> 3-(4-Hydroxyphenyl)pyruvate + CO2 + NADH + H+ (R01728, EC 1.3.1.12). Catalysed by cyclohexadieny/prephenate dehydrogenase / 3-phosphoshikimate 1-carboxyvinyltransferase: ABZJ_02666.
* Isocitrate <=> Oxalosuccinate. Isocitrate + NADP+ <=> Oxalosuccinate + NADPH + H+ (R01899, EC 1.1.1.42). Catalysed by isocitrate dehydrogenase: ABZJ_02933, ABZJ_02935.
* Oxalosuccinate <=> 2-Oxoglutarate. Oxalosuccinate <=> 2-Oxoglutarate + CO2 (R00268, EC 1.1.1.42). Catalysed by isocitrate dehydrogenase: ABZJ_02933, ABZJ_02935.
* (S)-Malate <=> Oxaloacetate. (S)-Malate + Quinone <=> Oxaloacetate + Hydroquinone (R00361, EC 1.1.5.4). Catalysed by malate dehydrogenase (quinone): ABZJ_01027.
* (S)-Malate <=> Fumarate. (S)-Malate <=> Fumarate + H2O (R01082, EC 4.2.1.2). Catalysed by fumarate hydratase, class I: ABZJ_00522; fumarate hydratase, class II: fumC (ABZJ_02294).
* D-Glucose 1-phosphate <=> alpha-D-Glucose 6-phosphate (R00959, EC 5.4.2.2). Catalysed by phosphomannomutase / phosphoglucomutase: ABZJ_00878.
* alpha-D-Glucose 6-phosphate <=> beta-D-Glucose 6-phosphate (R02739, EC 5.3.1.9). Catalysed by glucose-6-phosphate isomerase: ABZJ_00095.
* D-Glucono-1,5-lactone 6-phosphate <=> 6-Phospho-D-gluconate. D-Glucono-1,5-lactone 6-phosphate + H2O <=> 6-Phospho-D-gluconate (R02035, EC 3.1.1.31). Catalysed by 6-phosphogluconolactonase: ABZJ_02396.
* alpha-D-Glucose 6-phosphate <=> beta-D-Fructose 6-phosphate (R02740, EC 5.3.1.9). Catalysed by glucose-6-phosphate isomerase: ABZJ_00095.
* alpha-D-Glucose 6-phosphate <=> D-Fructose 6-phosphate (R13199, EC 5.3.1.9). Catalysed by glucose-6-phosphate isomerase: ABZJ_00095.
* D-Glucose 1-phosphate <=> D-Glucose 6-phosphate (R08639, EC 5.4.2.2). Catalysed by phosphomannomutase / phosphoglucomutase: ABZJ_00878.
* D-Gluconic acid <=> 6-Phospho-D-gluconate. ATP + D-Gluconic acid <=> ADP + 6-Phospho-D-gluconate (R01737, EC 2.7.1.12). Catalysed by gluconokinase: ABZJ_00529.
* D-Glucose <=> D-Glucono-1,5-lactone. D-Glucose + Ubiquinone <=> D-Glucono-1,5-lactone + Ubiquinol (R06620, EC 1.1.5.2). Catalysed by quinoprotein glucose dehydrogenase: ABZJ_02098, ABZJ_02251, ABZJ_03280.
* D-Glucose 6-phosphate <=> D-Fructose 6-phosphate (R00771, EC 5.3.1.9). Catalysed by glucose-6-phosphate isomerase: ABZJ_00095.
* 1D-myo-Inositol 3-phosphate <=> myo-Inositol. 1D-myo-Inositol 3-phosphate + H2O <=> myo-Inositol + Orthophosphate (R01187, EC 3.1.3.25). Catalysed by myo-inositol-1(or 4)-monophosphatase: ABZJ_03488.
* L-Homoserine <=> O-Succinyl-L-homoserine. Succinyl-CoA + L-Homoserine <=> CoA + O-Succinyl-L-homoserine (R01777, EC 2.3.1.46). Catalysed by homoserine O-acetyltransferase/O-succinyltransferase: ABZJ_00513.
* Succinate <=> Succinyl-CoA. ATP + Succinate + CoA <=> ADP + Orthophosphate + Succinyl-CoA (R00405, EC 6.2.1.5). Catalysed by succinyl-CoA synthetase alpha subunit: sucD (ABZJ_03130); succinyl-CoA synthetase beta subunit: ABZJ_03131.
* Succinate <=> Fumarate. Quinone + Succinate <=> Hydroquinone + Fumarate (R02164, EC 1.3.5.1). Catalysed by succinate dehydrogenase flavoprotein subunit: ABZJ_03138; succinate dehydrogenase iron-sulfur subunit: ABZJ_03137; succinate dehydrogenase cytochrome b subunit: sdhC (ABZJ_03140); succinate dehydrogenase membrane anchor subunit: sdhD (ABZJ_03139).
* Succinate <=> Succinyl-CoA. Succinyl-CoA + Acetate <=> Acetyl-CoA + Succinate (R10343, EC 2.8.3.18). Catalysed by succinyl-CoA:acetate CoA-transferase: ABZJ_03619.
* L-Threonine <=> 2-Oxobutanoate. L-Threonine <=> 2-Oxobutanoate + Ammonia (R00996, EC 4.3.1.19). Catalysed by threonine dehydratase: ilvA, ABZJ_03225.
* beta-Citronellol <=> (R)-(+)-Citronellal. beta-Citronellol + NAD+ <=> (R)-(+)-Citronellal + NADH + H+ (R10125, EC 1.1.1.-). Catalysed by citronellol/citronellal dehydrogenase: ABZJ_03392.
* Penicillin <=> 6-Aminopenicillanate. Penicillin + H2O <=> Carboxylate + 6-Aminopenicillanate (R02170, EC 3.5.1.11). Catalysed by penicillin G amidase: ABZJ_02144.
* Fe-coproporphyrin III <=> Coproporphyrin III. Fe-coproporphyrin III + 2 H+ <=> Coproporphyrin III + Fe2+ (R11329, EC 4.99.1.9). Catalysed by protoporphyrin/coproporphyrin ferrochelatase: ABZJ_00420.
* Aminofructose 6-phosphate <=> Iminoerythrose 4-phosphate. Aminofructose 6-phosphate + D-Ribose 5-phosphate <=> Iminoerythrose 4-phosphate + Sedoheptulose 7-phosphate (R06590, EC 2.2.1.1). Catalysed by transketolase: ABZJ_01072, ABZJ_01073, tkt.
* Cadaverine <=> 5-Aminopentanal. Cadaverine + H2O + Oxygen <=> 5-Aminopentanal + Ammonia + Hydrogen peroxide (R06740, EC 1.4.3.21). Catalysed by primary-amine oxidase: ABZJ_02147.
* AMP <=> ADP. ATP + AMP <=> 2 ADP (R00127, EC 2.7.4.3). Catalysed by adenylate kinase: ABZJ_01128.
* IMP <=> 1-(5'-Phosphoribosyl)-5-formamido-4-imidazolecarboxamide. IMP + H2O <=> 1-(5'-Phosphoribosyl)-5-formamido-4-imidazolecarboxamide (R01127, EC 3.5.4.10). Catalysed by phosphoribosylaminoimidazolecarboxamide formyltransferase / IMP cyclohydrolase: purH (ABZJ_02541).
* IMP <=> Xanthosine 5'-phosphate. IMP + NAD+ + H2O <=> Xanthosine 5'-phosphate + NADH + H+ (R01130, EC 1.1.1.205). Catalysed by IMP dehydrogenase: guaB (ABZJ_03710).
* Xanthosine 5'-phosphate <=> Xanthine. Xanthosine 5'-phosphate + Diphosphate <=> Xanthine + 5-Phospho-alpha-D-ribose 1-diphosphate (R02142, EC 2.4.2.22, 2.4.2.8). Catalysed by hypoxanthine phosphoribosyltransferase: hpt (ABZJ_00015); xanthine phosphoribosyltransferase: ABZJ_03413.
* Xanthosine 5'-phosphate <=> Xanthosine. Xanthosine 5'-phosphate + H2O <=> Xanthosine + Orthophosphate (R02719, EC 3.1.3.5). Catalysed by 5'-nucleotidase: ABZJ_01962; 5'/3'-nucleotidase: ABZJ_02887.
* Xanthosine <=> Xanthine. Xanthosine + Orthophosphate <=> Xanthine + alpha-D-Ribose 1-phosphate (R02297, EC 2.4.2.1). Catalysed by purine/pyrimidine-nucleoside phosphorylase: ABZJ_00367.
* L-Asparagine <=> L-Aspartate. L-Asparagine + H2O <=> L-Aspartate + Ammonia (R00485, EC 3.5.1.1, 3.5.1.38). Catalysed by L-asparaginase: ABZJ_00465; glutamin-(asparagin-)ase: ABZJ_01665.
* Sulfate <=> Adenylyl sulfate. ATP + Sulfate <=> Diphosphate + Adenylyl sulfate (R00529, EC 2.7.7.4). Catalysed by sulfate adenylyltransferase subunit 1: cysN (ABZJ_01106); sulfate adenylyltransferase subunit 2: cysD (ABZJ_01105).
* Ethanol <=> Acetaldehyde. Ethanol + NADP+ <=> Acetaldehyde + NADPH + H+ (R00746, EC 1.1.1.2). Catalysed by alcohol/geraniol dehydrogenase (NADP+): ABZJ_03825; alcohol dehydrogenase (NADP+): ABZJ_02058.
* Ethanol <=> Acetaldehyde. Ethanol + NAD+ <=> Acetaldehyde + NADH + H+ (R00754, EC 1.1.1.1). Catalysed by alcohol dehydrogenase: ABZJ_02397, ABZJ_03152; S-(hydroxymethyl)glutathione dehydrogenase / alcohol dehydrogenase: ABZJ_01978; alcohol dehydrogenase: ABZJ_02450.
* 5-Phosphoribosylamine <=> 5-Phospho-alpha-D-ribose 1-diphosphate. 5-Phosphoribosylamine + Diphosphate + L-Glutamate <=> L-Glutamine + 5-Phospho-alpha-D-ribose 1-diphosphate + H2O (R01072, EC 2.4.2.14). Catalysed by amidophosphoribosyltransferase: ABZJ_02580.
* L-Leucine <=> 4-Methyl-2-oxopentanoate. L-Leucine + 2-Oxoglutarate <=> 4-Methyl-2-oxopentanoate + L-Glutamate (R01090, EC 2.6.1.42). Catalysed by branched-chain amino acid aminotransferase: ABZJ_03339.
* Butanoyl-CoA <=> Crotonoyl-CoA. Butanoyl-CoA + FAD <=> FADH2 + Crotonoyl-CoA (R01175, EC 1.3.8.1, 1.3.8.7). Catalysed by butyryl-CoA dehydrogenase: ABZJ_00134; acyl-CoA dehydrogenase: ABZJ_01828, ABZJ_02126, ABZJ_02165, ABZJ_03395.
* alpha-D-Glucose <=> beta-D-Glucose (R01602, EC 5.1.3.3). Catalysed by aldose 1-epimerase: ABZJ_01067.
* Apo-[acyl-carrier protein] <=> Acyl-carrier protein. CoA + Apo-[acyl-carrier protein] <=> Adenosine 3',5'-bisphosphate + Acyl-carrier protein (R01625, EC 2.7.8.7). Catalysed by enterobactin synthetase component D / holo-[acyl-carrier protein] synthase: ABZJ_02765.
* (S)-3-Hydroxybutanoyl-CoA <=> Acetoacetyl-CoA. (S)-3-Hydroxybutanoyl-CoA + NAD+ <=> Acetoacetyl-CoA + NADH + H+ (R01975, EC 1.1.1.35). Catalysed by 3-hydroxyacyl-CoA dehydrogenase / enoyl-CoA hydratase / 3-hydroxybutyryl-CoA epimerase: ABZJ_03286; 3-hydroxyacyl-CoA dehydrogenase / enoyl-CoA hydratase / 3-hydroxybutyryl-CoA epimerase / enoyl-CoA isomerase: fadB (ABZJ_00349).
* N-Acetylornithine <=> N-Acetyl-L-glutamate 5-semialdehyde. N-Acetylornithine + 2-Oxoglutarate <=> N-Acetyl-L-glutamate 5-semialdehyde + L-Glutamate (R02283, EC 2.6.1.11). Catalysed by acetylornithine/N-succinyldiaminopimelate aminotransferase: ABZJ_02232.
* Long-chain alcohol <=> Wax ester. Long-chain acyl-CoA + Long-chain alcohol <=> CoA + Wax ester (R13459, EC 2.3.1.75). Catalysed by wax synthase / diacylglycerol O-acyltransferase: ABZJ_03209.
* (R,R)-Butane-2,3-diol <=> (R)-Acetoin. (R,R)-Butane-2,3-diol + NAD+ <=> (R)-Acetoin + NADH + H+ (R02946, EC 1.1.1.4). Catalysed by (R,R)-butanediol dehydrogenase / meso-butanediol dehydrogenase / diacetyl reductase: ABZJ_01905; meso-butanediol dehydrogenase / (S,S)-butanediol dehydrogenase / diacetyl reductase: ABZJ_01904.
* (S)-3-Hydroxybutanoyl-CoA <=> Crotonoyl-CoA. (S)-3-Hydroxybutanoyl-CoA <=> Crotonoyl-CoA + H2O (R03026, EC 4.2.1.17). Catalysed by enoyl-CoA hydratase: ABZJ_00135, ABZJ_01503, ABZJ_01555; 3-hydroxyacyl-CoA dehydrogenase / enoyl-CoA hydratase / 3-hydroxybutyryl-CoA epimerase: ABZJ_03286; 3-hydroxyacyl-CoA dehydrogenase / enoyl-CoA hydratase / 3-hydroxybutyryl-CoA epimerase / enoyl-CoA isomerase: fadB.
* (S)-2-Methylbutanoyl-CoA <=> 2-Methylbut-2-enoyl-CoA. (S)-2-Methylbutanoyl-CoA + Acceptor <=> 2-Methylbut-2-enoyl-CoA + Reduced acceptor (R03172, EC 1.3.8.1, 1.3.8.7). Catalysed by butyryl-CoA dehydrogenase: ABZJ_00134; acyl-CoA dehydrogenase: ABZJ_01828, ABZJ_02126, ABZJ_02165, ABZJ_03395.
* (S,S)-Butane-2,3-diol <=> (S)-Acetoin. (S,S)-Butane-2,3-diol + NAD+ <=> (S)-Acetoin + NADH + H+ (R03707, EC 1.1.1.76). Catalysed by meso-butanediol dehydrogenase / (S,S)-butanediol dehydrogenase / diacetyl reductase: ABZJ_01904.
* 5-Phosphoribosylamine <=> 5'-Phosphoribosylglycinamide. ATP + 5-Phosphoribosylamine + Glycine <=> ADP + Orthophosphate + 5'-Phosphoribosylglycinamide (R04144, EC 6.3.4.13). Catalysed by phosphoribosylamine---glycine ligase: purD (ABZJ_02542).
* 5'-Phosphoribosylglycinamide <=> 5'-Phosphoribosyl-N-formylglycinamide. 10-Formyltetrahydrofolate + 5'-Phosphoribosylglycinamide <=> Tetrahydrofolate + 5'-Phosphoribosyl-N-formylglycinamide (R04325, EC 2.1.2.2). Catalysed by phosphoribosylglycinamide formyltransferase 1: ABZJ_03033.
* 5'-Phosphoribosyl-N-formylglycinamide <=> 2-(Formamido)-N1-(5'-phosphoribosyl)acetamidine. ATP + 5'-Phosphoribosyl-N-formylglycinamide + L-Glutamine + H2O <=> ADP + Orthophosphate + 2-(Formamido)-N1-(5'-phosphoribosyl)acetamidine + L-Glutamate (R04463, EC 6.3.5.3). Catalysed by phosphoribosylformylglycinamidine synthase: ABZJ_03011.
* 2-(Formamido)-N1-(5'-phosphoribosyl)acetamidine <=> Aminoimidazole ribotide. ATP + 2-(Formamido)-N1-(5'-phosphoribosyl)acetamidine <=> ADP + Orthophosphate + Aminoimidazole ribotide (R04208, EC 6.3.3.1). Catalysed by phosphoribosylformylglycinamidine cyclo-ligase: ABZJ_03032.
* Aminoimidazole ribotide <=> 5-Carboxyamino-1-(5-phospho-D-ribosyl)imidazole. ATP + Aminoimidazole ribotide + HCO3- <=> ADP + Orthophosphate + 5-Carboxyamino-1-(5-phospho-D-ribosyl)imidazole (R07404, EC 6.3.4.18). Catalysed by 5-(carboxyamino)imidazole ribonucleotide synthase: ABZJ_00027.
* 5-Carboxyamino-1-(5-phospho-D-ribosyl)imidazole <=> 1-(5-Phospho-D-ribosyl)-5-amino-4-imidazolecarboxylate (R07405, EC 5.4.99.18). Catalysed by 5-(carboxyamino)imidazole ribonucleotide mutase: purE (ABZJ_00025).
* 1-(5-Phospho-D-ribosyl)-5-amino-4-imidazolecarboxylate <=> 1-(5'-Phosphoribosyl)-5-amino-4-(N-succinocarboxamide)-imidazole. ATP + 1-(5-Phospho-D-ribosyl)-5-amino-4-imidazolecarboxylate + L-Aspartate <=> ADP + Orthophosphate + 1-(5'-Phosphoribosyl)-5-amino-4-(N-succinocarboxamide)-imidazole (R04591, EC 6.3.2.6). Catalysed by phosphoribosylaminoimidazole-succinocarboxamide synthase: ABZJ_03811.
* 1-(5'-Phosphoribosyl)-5-amino-4-(N-succinocarboxamide)-imidazole <=> 1-(5'-Phosphoribosyl)-5-amino-4-imidazolecarboxamide. 1-(5'-Phosphoribosyl)-5-amino-4-(N-succinocarboxamide)-imidazole <=> Fumarate + 1-(5'-Phosphoribosyl)-5-amino-4-imidazolecarboxamide (R04559, EC 4.3.2.2). Catalysed by adenylosuccinate lyase: ABZJ_02895.
* 1-(5'-Phosphoribosyl)-5-amino-4-imidazolecarboxamide <=> 1-(5'-Phosphoribosyl)-5-formamido-4-imidazolecarboxamide. 10-Formyltetrahydrofolate + 1-(5'-Phosphoribosyl)-5-amino-4-imidazolecarboxamide <=> Tetrahydrofolate + 1-(5'-Phosphoribosyl)-5-formamido-4-imidazolecarboxamide (R04560, EC 2.1.2.3). Catalysed by phosphoribosylaminoimidazolecarboxamide formyltransferase / IMP cyclohydrolase: purH.
* 5'-Phosphoribosylglycinamide <=> 5'-Phosphoribosyl-N-formylglycinamide. Formate + ATP + 5'-Phosphoribosylglycinamide <=> ADP + Orthophosphate + 5'-Phosphoribosyl-N-formylglycinamide (R06974, EC 6.3.1.21). Catalysed by phosphoribosylglycinamide formyltransferase 2: ABZJ_01674.
* (2S,3S)-3-Hydroxy-2-methylbutanoyl-CoA <=> 2-Methylacetoacetyl-CoA. (2S,3S)-3-Hydroxy-2-methylbutanoyl-CoA + NAD+ <=> 2-Methylacetoacetyl-CoA + NADH + H+ (R04203, EC 1.1.1.35). Catalysed by 3-hydroxyacyl-CoA dehydrogenase / enoyl-CoA hydratase / 3-hydroxybutyryl-CoA epimerase: ABZJ_03286; 3-hydroxyacyl-CoA dehydrogenase / enoyl-CoA hydratase / 3-hydroxybutyryl-CoA epimerase / enoyl-CoA isomerase: fadB.
* (2S,3S)-3-Hydroxy-2-methylbutanoyl-CoA <=> 2-Methylbut-2-enoyl-CoA. (2S,3S)-3-Hydroxy-2-methylbutanoyl-CoA <=> 2-Methylbut-2-enoyl-CoA + H2O (R04204, EC 4.2.1.17). Catalysed by enoyl-CoA hydratase: ABZJ_00135, ABZJ_01503, ABZJ_01555; 3-hydroxyacyl-CoA dehydrogenase / enoyl-CoA hydratase / 3-hydroxybutyryl-CoA epimerase: ABZJ_03286; 3-hydroxyacyl-CoA dehydrogenase / enoyl-CoA hydratase / 3-hydroxybutyryl-CoA epimerase / enoyl-CoA isomerase: fadB.
* 2-Octaprenyl-6-methoxy-1,4-benzoquinone <=> 2-Octaprenyl-3-methyl-6-methoxy-1,4-benzoquinone. 2-Octaprenyl-6-methoxy-1,4-benzoquinone + S-Adenosyl-L-methionine <=> 2-Octaprenyl-3-methyl-6-methoxy-1,4-benzoquinone + S-Adenosyl-L-homocysteine (R04990). Catalysed by demethylmenaquinone methyltransferase / 2-methoxy-6-polyprenyl-1,4-benzoquinol methylase: ubiE.
* 2-Octaprenyl-3-methyl-5-hydroxy-6-methoxy-1,4-benzoquinone <=> Ubiquinone-8. 2-Octaprenyl-3-methyl-5-hydroxy-6-methoxy-1,4-benzoquinone + S-Adenosyl-L-methionine <=> Ubiquinone-8 + S-Adenosyl-L-homocysteine (R05614, EC 2.1.1.64). Catalysed by 2-polyprenyl-6-hydroxyphenyl methylase / 3-demethylubiquinone-9 3-methyltransferase: ABZJ_00059.
* meso-2,3-Butanediol <=> (S)-Acetoin. meso-2,3-Butanediol + NAD+ <=> (S)-Acetoin + NADH + H+ (R10504, EC 1.1.1.-). Catalysed by (R,R)-butanediol dehydrogenase / meso-butanediol dehydrogenase / diacetyl reductase: ABZJ_01905.
* meso-2,3-Butanediol <=> (R)-Acetoin. meso-2,3-Butanediol + NAD+ <=> (R)-Acetoin + NADH + H+ (R10505, EC 1.1.1.-). Catalysed by meso-butanediol dehydrogenase / (S,S)-butanediol dehydrogenase / diacetyl reductase: ABZJ_01904.
* Very-long-chain acyl-CoA <=> Very-long-chain alpha-carboxyacyl-CoA. ATP + Very-long-chain acyl-CoA + HCO3- <=> ADP + Orthophosphate + Very-long-chain alpha-carboxyacyl-CoA (R13256, EC 6.4.1.-). Catalysed by acetyl-CoA/propionyl-CoA/long-chain acyl-CoA carboxylase, biotin carboxylase, biotin carboxyl carrier protein: ABZJ_01429.
* UDP-glucose <=> D-Glucose 1-phosphate. UTP + D-Glucose 1-phosphate <=> Diphosphate + UDP-glucose (R00289, EC 2.7.7.9). Catalysed by UTP--glucose-1-phosphate uridylyltransferase: galU (ABZJ_00093).
* UDP-glucose <=> alpha,alpha'-Trehalose 6-phosphate. UDP-glucose + alpha-D-Glucose 6-phosphate <=> UDP + alpha,alpha'-Trehalose 6-phosphate (R02737, EC 2.4.1.15). Catalysed by trehalose 6-phosphate synthase: ABZJ_00803.
* alpha,alpha'-Trehalose 6-phosphate <=> alpha,alpha-Trehalose. alpha,alpha'-Trehalose 6-phosphate + H2O <=> alpha,alpha-Trehalose + Orthophosphate (R02778, EC 3.1.3.12). Catalysed by trehalose 6-phosphate phosphatase: otsB (ABZJ_00804).
* Enzyme N6-(dihydrolipoyl)lysine + NAD+ <=> Enzyme N6-(lipoyl)lysine + NADH + H+ (R07618, EC 1.8.1.4). Catalysed by dihydrolipoyl dehydrogenase: lpdA, ABZJ_03369.

This pathway is Biosynthesis of secondary metabolites - Acinetobacter baumannii MDR-ZJ06.
KEGG pathway abz01110

Modules complete in this genome
* Valine/isoleucine biosynthesis, pyruvate => valine / 2-oxobutanoate => isoleucine (M00019)
* Cysteine biosynthesis, serine => cysteine (M00021)
* Shikimate pathway, phosphoenolpyruvate + erythrose-4P => chorismate (M00022)
* Tryptophan biosynthesis, chorismate => tryptophan (M00023)
* Phenylalanine biosynthesis, chorismate => phenylpyruvate => phenylalanine (M00024)
* Histidine biosynthesis, PRPP => histidine (M00026)
* Tyrosine biosynthesis, chorismate => arogenate => tyrosine (M00040)
* Glyoxylate cycle (M00012)
* Threonine biosynthesis, aspartate => homoserine => threonine (M00018)
* Heme biosynthesis, plants and bacteria, glutamate => heme (M00121)
* Leucine biosynthesis, 2-oxoisovalerate => 2-oxoisocaproate (M00432)
* Siroheme biosynthesis, glutamyl-tRNA => siroheme (M00846)

Related pathways
* Glycolysis / Gluconeogenesis; Citrate cycle (TCA cycle); Pentose phosphate pathway; Ascorbate and aldarate metabolism; Ubiquinone and other terpenoid-quinone biosynthesis; Arginine biosynthesis; Purine metabolism; Alanine, aspartate and glutamate metabolism; Glycine, serine and threonine metabolism; Monobactam biosynthesis; Cysteine and methionine metabolism; Valine, leucine and isoleucine degradation; Valine, leucine and isoleucine biosynthesis; Lysine biosynthesis; Carbapenem biosynthesis; Histidine metabolism; Tryptophan metabolism; Phenylalanine, tyrosine and tryptophan biosynthesis; Novobiocin biosynthesis; Phosphonate and phosphinate metabolism; Cyanoamino acid metabolism; Starch and sucrose metabolism; Streptomycin biosynthesis; Glycerophospholipid metabolism; alpha-Linolenic acid metabolism; Glyoxylate and dicarboxylate metabolism; Butanoate metabolism; Riboflavin metabolism; Pantothenate and CoA biosynthesis; Porphyrin metabolism; Terpenoid backbone biosynthesis; Biosynthesis of various other secondary metabolites; Biosynthesis of various plant secondary metabolites; Biosynthesis of siderophore group nonribosomal peptides
